Carbon fixation in photosynthetic organisms in Gardnerella vaginalis JCP7276
Subsystem of 1261058.4 (emmamglass/bacterialvaginosis_interactions), a genome-scale metabolic model of Gardnerella vaginalis JCP7276. It holds 3 reactions and 4 genes.
The model file names no subsystems; reactions are grouped by the subsystem or pathway that their identifiers have in BiGG, VMH, KEGG or MetaCyc, so a group may be only a fragment of its pathway.
Identifiers like apv:Apar_0129 are KEGG genes, often of other species, which seem to stand in for this genome's matching genes.

reaction | equation | compartment | EC | gene rule | PMID
rxn31366_c: Transketolase, Putative | D-fructose-6-phosphate + Glyceraldehyde3-phosphate <-> D-Xylulose5-phosphate + D-Erythrose4-phosphate | cytosol | 2.2.1.1 | apv:Apar_0129 or gvg:HMPREF0421_20791 | -
rxn31868_c: Sedoheptulose 1,7-Bisphosphate D-Glyceraldehyde-3-Phosphate-Lyase | D-Erythrose4-phosphate + Glycerone-phosphate <-> Sedoheptulose 1,7-bisphosphate | cytosol | 4.1.2.-, 4.1.2.13 | gvh:HMPREF9231_1338 | -
rxn15060_c: D-fructose-6-phosphate D-erythrose-4-phosphate-lyase (adding phosphate, acetyl-phosphate-forming) | 6-O-phosphonato-beta-D-fructofuranose + Phosphate -> H2O + Acetylphosphate + D-Erythrose4-phosphate | cytosol | 4.1.2.22 | gvg:HMPREF0421_20576 | -